A KEGG organism pathway
Organism: Bifidobacterium longum subsp. longum GT15 (Prokaryotes > Bacteria > Actinomycetota > Bifidobacterium)
Projected from a reference pathway through KEGG orthologs, so not all of it need apply to this organism.

Reaction sequence 1:
(1) L-Glutamine => Carbamoyl phosphate. 2 ATP + L-Glutamine + HCO3- + H2O <=> 2 ADP + Orthophosphate + L-Glutamate + Carbamoyl phosphate (R00575, EC 6.3.5.5). Catalysed by carbamoyl-phosphate synthase large subunit: BLGT_07380; carbamoyl-phosphate synthase small subunit: BLGT_07385.
(2) Carbamoyl phosphate => N-Carbamoyl-L-aspartate. Carbamoyl phosphate + L-Aspartate <=> Orthophosphate + N-Carbamoyl-L-aspartate (R01397, EC 2.1.3.2). Catalysed by aspartate carbamoyltransferase catalytic subunit: BLGT_05080; aspartate carbamoyltransferase regulatory subunit: BLGT_05085.
(3) N-Carbamoyl-L-aspartate <=> (S)-Dihydroorotate. (S)-Dihydroorotate + H2O <=> N-Carbamoyl-L-aspartate (R01993, EC 3.5.2.3). Catalysed by dihydroorotase: BLGT_05090.
(4) (S)-Dihydroorotate <=> Orotate. (S)-Dihydroorotate + Quinone <=> Orotate + Hydroquinone (R01868, EC 1.3.5.2). Catalysed by dihydroorotate dehydrogenase: BLGT_02595. Alternatively: (S)-Dihydroorotate + NAD+ <=> Orotate + H+ + NADH (R01869, EC 1.3.1.14). Catalysed by dihydroorotate dehydrogenase electron transfer subunit: BLGT_05100; dihydroorotate dehydrogenase (NAD+) catalytic subunit: BLGT_05105.
(5) Orotate + 5-Phospho-alpha-D-ribose 1-diphosphate <=> Orotidine 5'-phosphate. Orotidine 5'-phosphate + Diphosphate <=> Orotate + 5-Phospho-alpha-D-ribose 1-diphosphate (R01870, EC 2.4.2.10). Catalysed by orotate phosphoribosyltransferase: BLGT_05110.
(6) Orotidine 5'-phosphate => UMP. Orotidine 5'-phosphate <=> UMP + CO2 (R00965, EC 4.1.1.23). Catalysed by orotidine-5'-phosphate decarboxylase: BLGT_07375, BLGT_05095.

Reaction sequence 2 (genes listed for only part of it):
(1) UDP => dUDP. dUDP + Thioredoxin disulfide + H2O <=> Thioredoxin + UDP (R02018, EC 1.17.4.1). Catalysed by ribonucleoside-diphosphate reductase alpha chain: BLGT_00160; ribonucleoside-diphosphate reductase beta chain: BLGT_00150.
(2) dUDP <=> dUTP. Reaction R02331. No gene is listed for this step.
(3) dUTP => dUMP. dUTP + H2O <=> dUMP + Diphosphate (R02100, EC 3.6.1.23). Catalysed by dUTP diphosphatase: BLGT_06235.
(4) dUMP => dTMP. dUMP + 5,10-Methylenetetrahydrofolate <=> Dihydrofolate + dTMP (R02101, EC 2.1.1.45). Catalysed by thymidylate synthase: BLGT_08545.
(5) dTMP => dTDP. ATP + dTMP <=> ADP + dTDP (R02094, EC 2.7.4.9). Catalysed by dTMP kinase: BLGT_01065.
(6) dTDP <=> dTTP. Reaction R02093. No gene is listed for this step.

Reaction sequence 3 (genes listed for only part of it):
(1) UMP <=> UDP. ATP + UMP <=> ADP + UDP (R00158, EC 2.7.4.22). Catalysed by uridylate kinase: BLGT_05745.
(2) UDP <=> UTP. Reaction R00156. No gene is listed for this step.
(3) UTP => CTP. ATP + UTP + Ammonia <=> ADP + Orthophosphate + CTP (R00571, EC 6.3.4.2). Catalysed by CTP synthase: BLGT_04710. Alternatively: ATP + UTP + L-Glutamine + H2O <=> ADP + Orthophosphate + CTP + L-Glutamate (R00573, EC 6.3.4.2). Catalysed by CTP synthase: BLGT_04710.
(4) CTP <=> CDP. Reaction R00570. No gene is listed for this step.

Further reactions:
  3-Ureidopropionate => beta-Alanine. 3-Ureidopropionate + H2O <=> beta-Alanine + CO2 + Ammonia (R00905, EC 3.5.1.6). Catalysed by beta-ureidopropionase: BLGT_02085.
  (R)-3-Ureidoisobutyrate => (R)-3-Amino-2-methylpropanoate. (R)-3-Ureidoisobutyrate + H2O <=> (R)-3-Amino-2-methylpropanoate + CO2 + Ammonia (R04666, EC 3.5.1.6). Catalysed by beta-ureidopropionase: BLGT_02085.
  Uracil => UMP. UMP + Diphosphate <=> Uracil + 5-Phospho-alpha-D-ribose 1-diphosphate (R00966, EC 2.4.2.9). Catalysed by uracil phosphoribosyltransferase: BLGT_09580.
  dUMP => dUDP. ATP + dUMP <=> ADP + dUDP (R02098, EC 2.7.4.9). Catalysed by dTMP kinase: BLGT_01065.
  dTTP => dTMP. dTTP + H2O <=> dTMP + Diphosphate (R11323, EC 3.6.1.-). Catalysed by nucleoside triphosphate pyrophosphatase: BLGT_09465.
  UTP => UMP. UTP + H2O <=> UMP + Diphosphate (R00662, EC 3.6.1.-). Catalysed by nucleoside triphosphate pyrophosphatase: BLGT_09465.
  UTP => dUTP. UTP + Formate <=> dUTP + CO2 + H2O (R11635, EC 1.1.98.6). Catalysed by ribonucleoside-triphosphate reductase (formate): BLGT_08040.
  CTP => CMP. CTP + H2O <=> CMP + Diphosphate (R00515, EC 3.6.1.-). Catalysed by nucleoside triphosphate pyrophosphatase: BLGT_09465.
  Cytosine => Uracil. Cytosine + H2O <=> Uracil + Ammonia (R00974, EC 3.5.4.1). Catalysed by cytosine/creatinine deaminase: BLGT_07685.
  CDP => dCDP. dCDP + Thioredoxin disulfide + H2O <=> Thioredoxin + CDP (R02024, EC 1.17.4.1). Catalysed by ribonucleoside-diphosphate reductase alpha chain: BLGT_00160; ribonucleoside-diphosphate reductase beta chain: BLGT_00150.
  dCTP => dUTP. dCTP + H2O <=> dUTP + Ammonia (R02325, EC 3.5.4.13). Catalysed by dCTP deaminase: BLGT_00080.
  CTP => dCTP. CTP + Formate <=> dCTP + CO2 + H2O (R11636, EC 1.1.98.6). Catalysed by ribonucleoside-triphosphate reductase (formate): BLGT_08040.
  5-Methylcytosine => Thymine. 5-Methylcytosine + H2O <=> Thymine + Ammonia (R01411, EC 3.5.4.1). Catalysed by cytosine/creatinine deaminase: BLGT_07685.

Compounds on the reference map, across all species:
UDP; DNA; RNA; CMP; CTP; L-Glutamine; UTP; Urea; beta-Alanine; UMP; Uracil; CDP; 5-Phospho-alpha-D-ribose 1-diphosphate; Carbamoyl phosphate; Thymine; Thymidine; 3-Oxopropanoate; dCMP; Orotate; Uridine; (S)-Dihydroorotate; dTDP; dTMP; dUMP; Cytosine; Malonate; 5,6-Dihydrouracil; N-Carbamoyl-L-aspartate; dCTP; dTTP; dUTP; Cytidine; Deoxyuridine; 2-Deoxy-D-ribose 1-phosphate; dCDP; Barbiturate; Deoxycytidine; 3',5'-Cyclic CMP; 3-Hydroxypropanoate; Orotidine 5'-phosphate; Pseudouridine 5'-phosphate; (R)-3-Amino-2-methylpropanoate; dUDP; 3'-UMP; Carbamate; Pseudouridine; Methylmalonate; 2',3'-Cyclic CMP; 2',3'-Cyclic UMP; 5-Methylcytosine; 3-Ureidopropionate; 5-Hydroxymethyldeoxycytidylate; 5-Methylbarbiturate; 3'-CMP; P1,P4-Bis(5'-uridyl) tetraphosphate; 2'-Deoxy-5-hydroxymethylcytidine-5'-diphosphate; 2'-Deoxy-5-hydroxymethylcytidine-5'-triphosphate; 3-Oxo-3-ureidopropanoate; (Z)-3-Ureidoacrylate peracid; (Z)-3-Peroxyaminoacrylate; Aminoacrylate; Ureidoacrylate; 3-Oxo-3-ureidoisobutyrate; (R)-5,6-Dihydrothymine; (R)-3-Ureidoisobutyrate; 3',5'-Cyclic UMP

This pathway is Pyrimidine metabolism - Bifidobacterium longum subsp. longum GT15.
KEGG pathway blz00240
Class: Metabolism > Nucleotide metabolism

Modules complete in this genome:
  De novo pyrimidine biosynthesis, glutamine (+ PRPP) => UMP (M00051)

Related pathways:
  Pentose phosphate pathway; Arginine biosynthesis; Alanine, aspartate and glutamate metabolism; Valine, leucine and isoleucine degradation; beta-Alanine metabolism
